trans-caffeate degradation (aerobic) in an organism or community that the file does not name
Subsystem of B_fragilis_NCTC9343 (cumbof/muODE), a genome-scale metabolic model of an organism or community that the file does not name. It holds 6 reactions and 2 genes.

1. 4-Coumarate:CoA ligase (AMP-forming) (rxn01182_c0), EC 6.2.1.12
   ATP + CoA + 4-Coumarate → H+ + AMP + PPi + 4-Coumaroyl-CoA  (cytosol)
   Genes: NC_003228_3_4218

2. Caffeate:CoA ligase (AMP-forming) (rxn01427_c0), EC 6.2.1.12
   ATP + CoA + Caffeate → H+ + AMP + PPi + Caffeoyl-CoA  (cytosol)
   Genes: NC_003228_3_4218

3. Ferulate:CoA ligase (AMP-forming) (rxn01571_c0), EC 6.2.1.34
   ATP + CoA + Ferulate → H+ + AMP + PPi + Feruloyl-CoA  (cytosol)
   Genes: NC_003228_3_4193 or NC_003228_3_4218

4. Sinapate:CoA ligase (AMP-forming) (rxn01590_c0), EC 6.2.1.12
   ATP + CoA + Sinapate → H+ + AMP + PPi + Sinapoyl-CoA  (cytosol)
   Genes: NC_003228_3_4218

5. trans-Cinnamate:CoA ligase (AMP-forming) (rxn01613_c0), EC 6.2.1.12
   ATP + CoA + (E)-Cinnamate → H+ + AMP + PPi + Cinnamoyl-CoA  (cytosol)
   Genes: NC_003228_3_4218

6. 4-coumarate:CoA ligase (AMP-forming) (rxn04437_c0), EC 6.2.1.12
   ATP + CoA + 5-Hydroxyferulate → AMP + PPi + 5-Hydroxyferuloyl-CoA  (cytosol)
   Genes: NC_003228_3_4218